One subsystem of 1950381.0 (lanl/friendlyNets), a genome-scale metabolic model of Bacteroidales bacterium UBA1180: 18 reactions and 11 genes.
The model file names no subsystems; reactions are grouped by the subsystem or pathway that their identifiers have in BiGG, VMH, KEGG or MetaCyc, so a group may be only a fragment of its pathway.

1. ATP:L-glutamate 5-phosphotransferase, EC 2.7.2.11
   L-Glutamate + ATP -> L-Glutamyl 5-phosphate + ADP  (cytosol)
   Genes: MDA3822493.1

2. L-glutamate-5-semialdehyde:NADP+ 5-oxidoreductase (phosphorylating), EC 1.2.1.41
   NADPH + H+ + L-Glutamyl 5-phosphate -> L-Glutamate5-semialdehyde + NADP + Phosphate  (cytosol)
   Genes: MDA3821546.1 or MDA3824273.1

3. L-glutamate 5-semialdehyde dehydratase (spontaneous)
   L-Glutamate5-semialdehyde -> H2O + H+ + 1-Pyrroline-5-carboxylate  (cytosol)

4. L-Proline:NADP+ 5-oxidoreductase, EC 1.5.1.2
   NADP + L-Proline <-> 1-Pyrroline-5-carboxylate + NADPH + 2 H+  (cytosol)
   Genes: MDA3822490.1

5. L-Proline:NAD+ 5-oxidoreductase, EC 1.5.1.2
   NAD + L-Proline <-> NADH + 2 H+ + 1-Pyrroline-5-carboxylate  (cytosol)
   Genes: MDA3822490.1

6. L-Ornithine:2-oxo-acid aminotransferase, EC 2.6.1.13
   L-Glutamate + L-Glutamate5-semialdehyde -> 2-Oxoglutarate + Ornithine  (cytosol)

7. L-ornithine ammonia-lyase (cyclizing; L-proline-forming), EC 4.3.1.12
   Ornithine -> NH3 + L-Proline  (cytosol)
   Genes: MDA3823944.1

8. N2-Acetyl-L-ornithine amidohydrolase, EC 3.5.1.14, 3.5.1.16
   N-Acetylornithine + H2O <-> Acetate + Ornithine  (cytosol)
   Genes: MDA3823618.1

9. N-acetyl-L-citrulline amidohydrolase, EC 3.5.1.16
   N-Acetyl-L-citrulline + H2O <-> Acetate + Citrulline  (cytosol)
   Genes: MDA3823618.1

10. L-ornithine carboxy-lyase (putrescine-forming), EC 4.1.1.17
   Ornithine + H+ -> CO2 + Putrescine  (cytosol)

11. carboxyspermidine:NADP+ oxidoreductase, EC 1.5.1.-, 1.5.1.43
   NADPH + H+ + Putrescine + L-Aspartate4-semialdehyde -> H2O + NADP + (2S)-2-amino-5-[(3-aminopropyl)amino]pentanoate  (cytosol)

12. carboxyspermidine carboxy-lyase (spermidine-forming), EC 4.1.1.-, 4.1.1.96
   (2S)-2-amino-5-[(3-aminopropyl)amino]pentanoate + H+ -> CO2 + Spermidine  (cytosol)

13. Acetyl-CoA:L-glutamate N-acetyltransferase, EC 2.3.1.1
   Acetyl-CoA + L-Glutamate -> N-Acetyl-L-glutamate + CoA + H+  (cytosol)
   Genes: MDA3822043.1

14. L-Arginine iminohydrolase, EC 3.5.3.6
   H2O + L-Arginine -> Citrulline + NH3  (cytosol)
   Genes: MDA3823961.1

15. L-arginine carboxy-lyase (agmatine-forming), EC 4.1.1.19
   L-Arginine + H+ -> Agmatine + CO2  (cytosol)
   Genes: MDA3822451.1

16. Agmatine amidinohydrolase, EC 3.5.3.11
   H2O + Agmatine -> Urea + Putrescine  (cytosol)
   Genes: MDA3822452.1

17. 4-Aminobutyraldehyde:NAD+ oxidoreductase, EC 1.2.1.3
   4-Aminobutanal + H2O + NADP -> GABA + NADPH + 2 H+  (cytosol)
   Genes: MDA3824290.1

18. 4-aminobutanal:NAD+ 1-oxidoreductase, EC 1.2.1.-, 1.2.1.19, 1.2.1.3
   H2O + NAD + 4-Aminobutanal -> NADH + 2 H+ + GABA  (cytosol)
   Genes: MDA3824290.1

Genes: MDA3822493.1, MDA3822043.1, MDA3823961.1, MDA3823944.1, MDA3822451.1, MDA3822490.1, MDA3823618.1, MDA3822452.1, MDA3824290.1, MDA3821546.1, MDA3824273.1

Subsystem: Arginine and proline metabolism